One subsystem of model_synecho (BioSystemsUM/biomeneco), a genome-scale metabolic model of an organism or community that the file does not name: 7 reactions and 10 genes.

- Citrate ⇌ cis-Aconitate + H2O in the cytoplasmic. Citrate <=> cis-Aconitate + H2O (EC 4.2.1.3), encoded by WP_010874171.1.
- Isocitrate ⇌ cis-Aconitate + H2O in the cytoplasmic. Isocitrate <=> cis-Aconitate + H2O (EC 4.2.1.3), encoded by WP_010874171.1.
- (S)-Malate ⇌ Fumarate + H2O in the cytoplasmic. (S)-Malate <=> Fumarate + H2O (EC 4.2.1.2), encoded by WP_010873427.1.
- NADP+ + Isocitrate ⇌ Oxalosuccinate + NADPH + H+ in the cytoplasmic. Isocitrate + NADP+ <=> Oxalosuccinate + NADPH + H+ (EC 1.1.1.42), encoded by WP_010871465.1.
- Oxalosuccinate + H+ → CO2 + 2-Oxoglutarate in the cytoplasmic. Oxalosuccinate => 2-Oxoglutarate + CO2 (EC 1.1.1.42), encoded by WP_010871465.1.
- 2-(alpha-Hydroxyethyl)thiamine diphosphate + CO2 → Thiamin diphosphate + Pyruvate + H+ in the cytoplasmic. Pyruvate + Thiamin diphosphate => 2-(alpha-Hydroxyethyl)thiamine diphosphate + CO2 (EC 2.2.1.6, 1.2.4.1, 4.1.1.1), encoded by WP_014407139.1 or WP_010873216.1 or WP_010872604.1 or WP_274703325.1 or WP_010872075.1.
- Succinate + CoA + ATP ⇌ Succinyl-CoA + ADP + Orthophosphate in the cytoplasmic. ATP + Succinate + CoA <=> ADP + Orthophosphate + Succinyl-CoA (EC 6.2.1.5), encoded by WP_010871573.1 or WP_010873000.1.

Subsystem: Citrate cycle (TCA cycle)